L-methionine biosynthesis I in Streptococcus sp. C150
Subsystem of Generated by homology with MetaCyc database (JunGeng/Microbiota-D3), a genome-scale metabolic model of Streptococcus sp. C150. It holds 4 reactions and 4 genes.

1. homoserine O-succinyltransferase, EC 2.3.1.46
   L-homoserine + succinyl-CoA -> CoA + O-succinyl-L-homoserine  (system)
   Genes: WP_008534414.1
   Rhea 22009; KEGG R01777

2. cystathionine gamma-synthase;cystathionine gamma-lyase;O-succinylhomoserine(thiol)-lyase, EC 2.5.1.48
   L-cysteine + O-succinyl-L-homoserine <-> L-cystathionine + H+ + succinate  (system)
   Genes: WP_008535936.1
   Rhea 20397; KEGG R03260

3. cobalamin-independent homocysteine transmethylase;cobalamin-independent methionine synthase;5-methyltetrahydropteroyltriglutamate:homocysteine S-methyltransferase;homocysteine methyltransferase, EC 2.1.1.14
   5-methyltetrahydropteroyl tri-L-glutamate + L-homocysteine <-> tetrahydropteroyl tri-L-glutamate + L-methionine  (system)
   Genes: WP_008534832.1
   Rhea 21199; KEGG R04405

4. 2-iminopropanoate deaminase, EC 3.5.99.10
   2-iminopropanoate + H2O -> ammonium + pyruvate  (system)
   Genes: WP_008534794.1
   Rhea 18614